# Degradation of flavonoids - Alteromonas sp. 76-1
KEGG pathway alte00946
Organism: Alteromonas sp. 76-1 (Prokaryotes > Bacteria > other Gammaproteobacteria > Alteromonas)
Derived from the reference map by orthology, which does not show that the pathway is active here.
Only part of this genome's gene assignments is listed here.
Class: Metabolism > Biosynthesis of other secondary metabolites

Reactions
* Daidzin => Daidzein. Daidzin + H2O <=> Daidzein + beta-D-Glucose (R13051, EC 3.2.1.21). Catalysed by beta-glucosidase: ALT761_00808, ALT761_03834.
* Genistin => Genistein. Genistin + H2O <=> Genistein + beta-D-Glucose (R13052, EC 3.2.1.21). Catalysed by beta-glucosidase: ALT761_00808, ALT761_03834.
* Isoquercitrin => Quercetin. Isoquercitrin + H2O <=> Quercetin + beta-D-Glucose (R13065, EC 3.2.1.21). Catalysed by beta-glucosidase: ALT761_00808, ALT761_03834.
* Naringenin 7-O-beta-D-glucoside => Naringenin. Naringenin 7-O-beta-D-glucoside + H2O <=> Naringenin + beta-D-Glucose (R13081, EC 3.2.1.21). Catalysed by beta-glucosidase: ALT761_00808, ALT761_03834.
